# Cardiolipin Biosynthesis CL(8:0/11:0/i-13:0/21:0) (SMP0228629)

Organism: Homo sapiens
Category: Metabolite Pathway / Metabolic

## Summary
Cardiolipin (CL) is an important component of the inner mitochondrial membrane where it constitutes about 20% of the total lipid composition. It is essential for the optimal function of numerous enzymes that are involved in mitochondrial energy metabolism (Wikipedia). Cardiolipin biosynthesis occurs mainly in the mitochondria, but there also exists an alternative synthesis route for CDP-diacylglycerol that takes place in the endoplasmic reticulum. This second route may supplement this pathway. All membrane-localized enzymes are coloured dark green in the image. First, dihydroxyacetone phosphate (or glycerone phosphate) from glycolysis is used by the cytosolic enzyme glycerol-3-phosphate dehydrogenase [NAD(+)] to synthesize sn-glycerol 3-phosphate. Second, the mitochondrial outer membrane enzyme glycerol-3-phosphate acyltransferase esterifies an acyl-group to the sn-1 position of sn-glycerol 3-phosphate to form 1-acyl-sn-glycerol 3-phosphate (lysophosphatidic acid or LPA). Third, the enzyme 1-acyl-sn-glycerol-3-phosphate acyltransferase converts LPA into phosphatidic acid (PA or 1,2-diacyl-sn-glycerol 3-phosphate) by esterifying an acyl-group to the sn-2 position of the glycerol backbone. PA is then transferred to the inner mitochondrial membrane to continue cardiolipin synthesis. Fourth, magnesium-dependent phosphatidate cytidylyltransferase catalyzes the conversion of PA into CDP-diacylglycerol. Fifth, CDP-diacylglycerol--glycerol-3-phosphate 3-phosphatidyltransferase synthesizes phosphatidylglycerophosphate (PGP). Sixth, phosphatidylglycerophosphatase and protein-tyrosine phosphatase dephosphorylates PGP to form phosphatidylglycerol (PG). Last, cardiolipin synthase catalyzes the synthesis of cardiolipin by transferring a phosphatidyl group from a second CDP-diacylglycerol to PG. It requires a divalent metal cation cofactor.

## Reactions among these elements
1. Dihydroxyacetone phosphate + NADH => Glycerol 3-phosphate + NAD; catalysed by Glycerol-3-phosphate dehydrogenase [NAD(+)], cytoplasmic (GPD1)
2. Octanoyl-CoA + Glycerol 3-phosphate => Coenzyme A + LysoPA(8:0/0:0); catalysed by Glycerol-3-phosphate acyltransferase (GPAM)

## Proteins
Glycerol-3-phosphate dehydrogenase [NAD(+)], cytoplasmic (GPD1, P21695); 1-Acyl-sn-glycerol-3-phosphate acyltransferase epsilon (AGPAT5, Q9NUQ2); Phosphatidate cytidylyltransferase 2 (CDS2, O95674); CDP-diacylglycerol--glycerol-3-phosphate 3-phosphatidyltransferase, mitochondrial (PGS1, Q32NB8); Phosphatidylglycerophosphatase and protein-tyrosine phosphatase 1 (PTPMT1, Q8WUK0); Cardiolipin synthase (CRLS1, Q9UJA2); Glycerol-3-phosphate acyltransferase

## Genes in the diagram
GPAM

## Metabolites
Coenzyme A; Cytidine monophosphate; Cytidine triphosphate; Dihydroxyacetone phosphate; Glycerol 3-phosphate; Hydrogen Ion; LysoPA(8:0/0:0); NAD; NADH; Octanoyl-CoA; PG(16:0/16:0); Phosphate; Pyrophosphate; Undecanoyl-CoA; Water

## References
PMID 16678169, PMID 21173190, PMID 22409430, PMID 18238778, PMID 24549054, PMID 7772607, PMID 14702039, PMID 17974005